Glycine and Serine Metabolism in an organism or community that the file does not name
Subsystem of SRR9206021.asm1 (Gibbons-Lab/2021_microbiome_course_data), a genome-scale metabolic model of an organism or community that the file does not name. It holds 15 reactions and 20 genes.
The model file names no subsystems; reactions are grouped by the subsystem or pathway that their identifiers have in BiGG, VMH, KEGG or MetaCyc, so a group may be only a fragment of its pathway.

1. (S)-alpha-hydroxyglutarate dehydrogenase, EC 1.1.1.272, 1.1.1.399
   (S)-2-Hydroxyglutarate + NAD+ ⇌ 2-Oxoglutarate + H+ + NADH  (cytosol)
   Genes: k141_162_89

2. D-serine dehydrogenase
   NADP+ + D-Serine ⇌ 2-Aminomalonate semialdehyde + H+ + NADPH  (cytosol)
   Genes: k141_38_31

3. L-serine dehydrogenase, EC 1.1.1.276
   NADP+ + L-Serine ⇌ 2-Aminomalonate semialdehyde + H+ + NADPH  (cytosol)
   Genes: k141_38_31

4. Glycerate kinase, EC 2.7.1.165, 2.7.1.31
   ATP + (R)-Glycerate → D-Glycerate 2-phosphate + ADP + H+  (cytosol)
   Genes: k141_83_51

5. Homoserine dehydrogenase  NADH   irreversible, EC 1.1.1.3
   L-Aspartate 4-semialdehyde + H+ + NADH → L-Homoserine + NAD+  (cytosol)
   Genes: k141_37_22

6. Phosphoglycerate dehydrogenase, EC 1.1.1.95
   3-Phospho-D-glycerate + NAD+ → 3-Phosphohydroxypyruvate + H+ + NADH  (cytosol)
   Genes: k141_101_187 or k141_162_141 or k141_162_89 or k141_82_28 or (k141_162_89 and k141_82_28)

7. Phosphoserine transaminase, EC 2.6.1.52
   3-Phosphohydroxypyruvate + L-Glutamate → 2-Oxoglutarate + O-Phospho-L-serine  (cytosol)
   Genes: k141_102_45 or k141_162_140

8. Phosphoserine phosphatase (L-serine), EC 3.1.3.3
   H2O + O-Phospho-L-serine → Phosphate + L-Serine  (cytosol)
   Genes: k141_77_17

9. Glycine hydroxymethyltransferase, reversible, EC 2.1.2.1
   L-Serine + 5,6,7,8-Tetrahydrofolate ⇌ Glycine + H2O + 5,10-Methylenetetrahydrofolate  (cytosol)
   Genes: k141_163_40

10. Glycine C-acetyltransferase, EC 2.3.1.29, 2.3.1.37
   Acetyl-CoA + Glycine ⇌ L-2-Amino-3-oxobutanoate + CoA  (cytosol)
   Genes: k141_65_15

11. L-serine deaminase, EC 4.3.1.15, 4.3.1.17, 4.3.1.19
   L-Serine → Ammonium + Pyruvate  (cytosol)
   Genes: k141_101_75 or k141_84_14

12. Phospho-L-serine phosphatase (periplasmic), EC 3.1.3.3
   H2O + O-Phospho-L-serine → Phosphate + L-Serine  (periplasm)
   Genes: k141_97_62

13. Sarcosine oxidase, EC 1.5.3.1
   H2O + O2 + Sarcosine → Formaldehyde + Glycine + Hydrogen peroxide  (cytosol)
   Genes: k141_103_76

14. D-serine deaminase, EC 4.3.1.18
   D-Serine → Ammonium + Pyruvate  (cytosol)
   Genes: k141_84_14

15. L-threonine dehydrogenase, EC 1.1.1.103
   NAD+ + L-Threonine → L-2-Amino-3-oxobutanoate + H+ + NADH  (cytosol)
   Genes: k141_103_72 or k141_125_179 or k141_127_206 or k141_65_14